Pathway: Thiamine metabolism - Blattabacterium sp. (Blatta orientalis)
KEGG pathway bbq00730
Organism: Blattabacterium sp. (Blatta orientalis) (Prokaryotes > Bacteria > Bacteroidota > Blattabacterium)
Derived from the reference map by orthology, which does not show that the pathway is active here.
Class: Metabolism > Metabolism of cofactors and vitamins

[Reactions]
Thiamine => Thiamin diphosphate. ATP + Thiamine <=> AMP + Thiamin diphosphate (R00619, EC 2.7.6.2). Catalysed by thiamine pyrophosphokinase: BLBBOR_010.
Thiamin diphosphate => Thiamin triphosphate. Thiamin diphosphate + ADP <=> Thiamin triphosphate + AMP (R11319, EC 2.7.4.3). Catalysed by adenylate kinase: BLBBOR_219.
[Enzyme]-cysteine + L-Cysteine => [Enzyme]-S-sulfanylcysteine. [Enzyme]-cysteine + L-Cysteine <=> [Enzyme]-S-sulfanylcysteine + L-Alanine (R07460, EC 2.8.1.7). Catalysed by cysteine desulfurase: BLBBOR_154.
